Vitamin B6 metabolism in Desulfobacula toluolica Tol2
Subsystem of KBase model GCF_000307105.1, a genome-scale metabolic model of Desulfobacula toluolica Tol2. It holds 6 reactions and 6 genes.
The model file names no subsystems; reactions are grouped by the subsystem or pathway that their identifiers have in BiGG, VMH, KEGG or MetaCyc, so a group may be only a fragment of its pathway.

reaction | equation | compartment | EC | gene rule | PMID
pyridoxine 5'-phosphate synthase | 1-deoxy-D-xylulose5-phosphate + 3-Amino-2-oxopropyl phosphate → 2 H2O + Phosphate + H+ + Pyridoxine phosphate | cytosol | 2.6.99.2 | TOL2_RS06050 | -
D-erythrose 4-phosphate:NAD+ oxidoreductase | H2O + NAD + D-Erythrose4-phosphate → NADH + 2 H+ + 4-Phosphoerythronate | cytosol | 1.2.1.72 | TOL2_RS11860 and TOL2_RS06350 | -
NAD-dependent threonine 4-phosphate dehydrogenase | NAD + 4-(Phosphonooxy)-threonine ⇌ NADH + H+ + 2-Amino-3-oxo-4-phosphonooxybutyrate | cytosol | 1.1.1.262 | TOL2_RS12305 | -
O-Phospho-4-hydroxy-L-threonine phospho-lyase (adding water) | H2O + 4-(Phosphonooxy)-threonine → Phosphate + 4-Hydroxy-L-threonine | cytosol | 4.2.3.1 | TOL2_RS03225 | -
O-Phospho-4-hydroxy-L-threonine:2-oxoglutarate aminotransferase | 2-Oxoglutarate + 4-(Phosphonooxy)-threonine ⇌ L-Glutamate + 2-Oxo-3-hydroxy-4-phosphobutanoate | cytosol | 2.6.1.52 | TOL2_RS10075 | -
Pyridoxal 5-phosphate synthase | L-Glutamine + Glyceraldehyde3-phosphate + D-Ribulose5-phosphate → 3 H2O + Phosphate + Pyridoxal phosphate + L-Glutamate + H+ | cytosol | - | - | -

Genes: TOL2_RS06050, TOL2_RS11860, TOL2_RS06350, TOL2_RS12305, TOL2_RS03225, TOL2_RS10075